One subsystem of Core_model_1_0_0_alpha (Subasree514/Flux_Simulations), a genome-scale metabolic model of an organism or community that the file does not name: 9 reactions.

1. h2s:gthox,Mitochondrial
   GSH + S-sulfanylglutathione <-> H2S + H+ + OXIDIZED-GLUTATHIONE  (mitochondrion)

2. Bifunctional L-3-cyanoalanine synthase,Mitochondrial, EC 4.4.1.9
   Hydrogen Cyanide + L-Cysteine <-> L-3-Cyanoalanine + H+ + H2S  (mitochondrion)

3. Hydrogen sulfide dissociation,Mitochondrial
   H2S <-> Hydrosulfide + H+  (mitochondrion)

4. Sulfide from hydrogen sulfide,Mitochondrial
   Hydrosulfide <-> Sulfide + H+  (mitochondrion)

5. Cysteine synthase,Mitochondrial, EC 2.5.1.47
   O-Acetyl-L-serine + H2S <-> H+ + L-Cysteine + Acetate  (mitochondrion)

6. Bifunctional D-cysteine desulfhydrase, Mitochondrial, EC 4.4.1.15
   Cysteine D + H2O -> H2S + NH3 + Pyruvate  (mitochondrion)

7. Cysteine synthase,Cytoplasmic, EC 4.4.1.9
   L-Cysteine + Hydrogen Cyanide <-> L-3-Cyanoalanine + H+ + H2S  (cytoplasm)

8. RS_198
   Sulfite + H+ + H2S <-> H2 + Thiosulfate  (cytoplasm)

9. Spontaneous reaction
   H2O + Thiosulfate -> H+ + Sulfate + H2S  (cytoplasm)

Subsystem: RSS